lane122s000607_bin.3.o (franciscozorrilla/soil_auxo): Propanoate metabolism
Organism: an organism or community that the file does not name
3 reactions and 5 genes.
The model file names no subsystems; reactions are grouped by the subsystem or pathway that their identifiers have in BiGG, VMH, KEGG or MetaCyc, so a group may be only a fragment of its pathway.

1. Acetyl-CoA synthase (propionate) (ACS2), EC 6.2.1.17
   ATP + CoA + Propionate (n-C3:0) -> AMP + Propanoyl-CoA + Diphosphate  (cytosol)
   Genes: k141_22835_flag_1_multi_2_0000_len_6061_1 or k141_320775_flag_1_multi_2_0000_len_3292_1
   MetaNetX MNXR95222

2. Propionyl-CoA carboxylase (PPCOAC), EC 6.4.1.3
   ATP + Bicarbonate + Propanoyl-CoA -> ADP + H+ + (S)-Methylmalonyl-CoA + Phosphate  (cytosol)
   Genes: k141_317168_flag_1_multi_1_8519_len_5720_4 or k141_46474_flag_1_multi_2_0000_len_2712_2 or k141_567950_flag_1_multi_1_0000_len_2182_3
   Rhea 23720, 23721; KEGG R01859; MetaNetX MNXR103100

3. (S)-Methylmalonate semialdehyde:NAD+ oxidoreductase (CoA-propanoylating) (MMTSAO), EC 1.2.1.27
   CoA + (S)-Methylmalonate semialdehyde + NAD+ -> CO2 + NADH + Propanoyl-CoA  (cytosol)
   Rhea 31047, 31048; KEGG R00935; MetaNetX MNXR101666

Genes: k141_22835_flag_1_multi_2_0000_len_6061_1, k141_320775_flag_1_multi_2_0000_len_3292_1, k141_317168_flag_1_multi_1_8519_len_5720_4, k141_46474_flag_1_multi_2_0000_len_2712_2, k141_567950_flag_1_multi_1_0000_len_2182_3